One subsystem of 1122984.13 (emmamglass/PATHGENN), a genome-scale metabolic model of Prevotella intermedia ATCC 25611 = DSM 20706: 4 reactions and 9 genes.
The model file names no subsystems; reactions are grouped by the subsystem or pathway that their identifiers have in BiGG, VMH, KEGG or MetaCyc, so a group may be only a fragment of its pathway.
Identifiers like pit:PIN17_A1427 are KEGG genes, often of other species, which seem to stand in for this genome's matching genes.

reaction | equation | compartment | EC | gene rule | PMID
Aminomethyltransferase | NAD + Tetrahydrofolate + Glycine <=> NADH + CO2 + NH3 + 5-10-Methylenetetrahydrofolate | cytosol | 1.4.4.2, 1.8.1.4, 2.1.2.10 | pit:PIN17_A1427 or pit:PIN17_A1428 or pit:PIN17_A1430 or pit:PIN17_A1429 or pit:PIN17_A1426 | -
Phosphoglycolate Phosphatase, Glyoxysomal | 2-Phosphoglycolate + H2O => Glycolate + Phosphate | cytosol | 3.1.3.18 | pmz:HMPREF0659_A7196 or pit:PIN17_A1383 | -
(S)-2-Hydroxy-Acid Oxidase | O2 + Glycolate => Glyoxalate + H2O2 | cytosol | 1.1.3.15 | dpi:BN4_20325 | -
Glycolate dehydrogenase (NAD) | NAD + Glycolate <=> NADH + Glyoxalate + H+ | cytosol | 1.1.1.26, 1.1.1.29, 1.1.99.14 | pit:PIN17_A1380 | -

Genes: pit:PIN17_A1427, pit:PIN17_A1428, pit:PIN17_A1430, pit:PIN17_A1429, pit:PIN17_A1426, pmz:HMPREF0659_A7196, pit:PIN17_A1383, dpi:BN4_20325, pit:PIN17_A1380

Subsystem: Glyoxylate and dicarboxylate metabolism